Fatty acid biosynthesis in Fusobacterium hwasookii ChDC F300
Subsystem of 1307444.5 (emmamglass/PATHGENN), a genome-scale metabolic model of Fusobacterium hwasookii ChDC F300. It holds 32 reactions and 12 genes.
The model file names no subsystems; reactions are grouped by the subsystem or pathway that their identifiers have in BiGG, VMH, KEGG or MetaCyc, so a group may be only a fragment of its pathway.
Gene identifiers with a prefix, such as fhw:RN87_07570, appear to be sequence matches in KEGG and can belong to other species.

1. Acyl-Coenzyme A Ligase (rxn37337_c), EC 6.2.1.3
   CoA + Palmitate + ATP => PPi + AMP + Palmitoyl-CoA + H+  (cytosol)
   Genes: fhw:RN87_07570 or fhw:RN87_08910 or eyy:EGYY_03190

2. (3R)-3-Hydroxypalmitoyl-[acyl-carrier-protein]:NADP+ oxidoreductase (rxn31257_c), EC 1.1.1.100, 2.3.1.85, 2.3.1.86
   R-3-hydroxypalmitoyl-acyl-carrierprotein- + NADP + 2 H+ <=> 3-oxohexadecanoyl-acp + NADPH  (cytosol)
   Genes: fhw:RN87_05490 or asac:ATHSA_1478 or cyp:PCC8801_2383

3. 3-oxoacyl-[acyl-carrier-protein] synthase (rxn31276_c), EC 2.3.1.179, 2.3.1.180, 2.3.1.41
   Myristoyl-ACP + Malonyl-acyl-carrierprotein- <=> CO2 + 3-oxohexadecanoyl-acp + ACP  (cytosol)
   Genes: fhw:RN87_11450

4. FabD (rxn30156_c), EC 2.3.1.39, 2.3.1.85, 2.3.1.86
   Malonyl-CoA + H+ + ACP <=> Malonyl-acyl-carrierprotein- + CoA  (cytosol)
   Genes: fhw:RN87_11460

5. 3-oxo-hexanoyl-[acyl-carrier protein] synthase (rxn38482_c), EC 2.3.1.179, 2.3.1.180, 2.3.1.41
   Butyryl-ACP + Malonyl-acyl-carrierprotein- <=> CO2 + 3-Oxohexanoyl-[acp] + ACP  (cytosol)
   Genes: fhw:RN87_11450

6. 3-Hydroxyhexanoyl-[Acyl-Carrier Protein] Reductase (rxn38484_c), EC 1.1.1.100, 2.3.1.85, 2.3.1.86
   D-3-Hydroxyhexanoyl-[acp] + NADP <=> 3-Oxohexanoyl-[acp] + NADPH  (cytosol)
   Genes: fhw:RN87_05490 or asac:ATHSA_1478 or cyp:PCC8801_2383

7. 3-oxo-decanoyl-[acyl-carrier protein] synthase (rxn38486_c), EC 2.3.1.179, 2.3.1.180, 2.3.1.41
   Octanoyl-ACP + Malonyl-acyl-carrierprotein- <=> CO2 + 3-oxodecanoyl-acp + ACP  (cytosol)
   Genes: fhw:RN87_11450

8. (3R)-3-Hydroxydecanoyl-[acyl-carrier-protein]:NADP+ oxidoreductase (rxn31255_c), EC 1.1.1.100, 2.3.1.85, 2.3.1.86
   (R)-3-Hydroxydecanoyl-[acyl-carrier protein] + NADP <=> 3-oxodecanoyl-acp + NADPH + H+  (cytosol)
   Genes: fhw:RN87_05490 or asac:ATHSA_1478 or cyp:PCC8801_2383

9. Beta-Ketoacyl-Acp Synthetase (rxn38490_c), EC 2.3.1.179, 2.3.1.180, 2.3.1.41
   Dodecanoyl-ACP + Malonyl-acyl-carrierprotein- <=> CO2 + 3-oxotetradecanoyl-acp + ACP  (cytosol)
   Genes: fhw:RN87_11450

10. 3-Oxo-Meristoyl-[Acyl-Carrier Protein] Reductase (rxn38492_c), EC 1.1.1.100, 2.3.1.85, 2.3.1.86
   NADP + HMA <=> 3-oxotetradecanoyl-acp + NADPH  (cytosol)
   Genes: fhw:RN87_05490 or asac:ATHSA_1478 or cyp:PCC8801_2383

11. 3-oxo-octanoyl-[acyl-carrier protein] synthase (rxn38485_c), EC 2.3.1.179, 2.3.1.180, 2.3.1.41
   H+ + Hexanoyl-ACP + Malonyl-acyl-carrierprotein- <=> CO2 + 3-oxooctanoyl-acp + ACP  (cytosol)
   Genes: fhw:RN87_11450

12. (3R)-3-Hydroxyoctanoyl-[acyl-carrier-protein]:NADP+ oxidoreductase (rxn31256_c), EC 1.1.1.100, 2.3.1.85, 2.3.1.86
   (R)-3-Hydroxyoctanoyl-[acyl-carrier protein] + NADP <=> 3-oxooctanoyl-acp + NADPH + H+  (cytosol)
   Genes: fhw:RN87_05490 or asac:ATHSA_1478 or cyp:PCC8801_2383

13. Acetoacetyl-[Acyl-Carrier Protein] Synthase (rxn37965_c), EC 2.3.1.179, 2.3.1.180, 2.3.1.41
   Acetyl-ACP + Malonyl-acyl-carrierprotein- <=> CO2 + Acetoacetyl-ACP + ACP  (cytosol)
   Genes: fhw:RN87_11450

14. (3R)-3-Hydroxybutanoyl-[acyl-carrier protein]:NADP+ oxidoreductase (rxn31254_c), EC 1.1.1.100, 2.3.1.85, 2.3.1.86
   (R)-3-Hydroxybutanoyl-[acyl-carrier protein] + NADP <=> Acetoacetyl-ACP + NADPH  (cytosol)
   Genes: fhw:RN87_05490 or asac:ATHSA_1478 or cyp:PCC8801_2383

15. 3-oxo-dodecanoyl-[acyl-carrier protein] synthase (rxn38487_c), EC 2.3.1.179, 2.3.1.180, 2.3.1.41
   Decanoyl-ACP + Malonyl-acyl-carrierprotein- <=> CO2 + 3-oxododecanoyl-acp + ACP  (cytosol)
   Genes: fhw:RN87_11450

16. 3-Oxo-Dodecanoyl-[Acyl-Carrier Protein] Reductase (rxn38489_c), EC 1.1.1.100, 2.3.1.85, 2.3.1.86
   D-3-Hydroxydodecanoyl-[acp] + NADP <=> 3-oxododecanoyl-acp + NADPH  (cytosol)
   Genes: fhw:RN87_05490 or asac:ATHSA_1478 or cyp:PCC8801_2383

17. 3-Oxoacyl-[Acyl-Carrier-Protein] Synthase Homolog (rxn30096_c), EC 2.3.1.-, 2.3.1.179, 2.3.1.41
   H+ + hexadecanoyl-acp + Malonyl-acyl-carrierprotein- <=> 3-Oxostearoyl-[acp] + CO2 + ACP  (cytosol)
   Genes: fhw:RN87_11450

18. Fatty-Acid Synthase (rxn31323_c), EC 2.3.1.85, 2.3.1.86, 4.2.1.58
   (R)-3-Hydroxyoctanoyl-[acyl-carrier protein] <=> (2E)-Octenoyl-[acp] + H2O  (cytosol)
   Genes: fhw:RN87_05970

19. Trans Oct-2-Enoyl-[Acp] Reductase (rxn25746_c), EC 1.3.1.9, 2.3.1.86
   Octanoyl-ACP + NAD <=> NADH + H+ + (2E)-Octenoyl-[acp]  (cytosol)
   Genes: fhw:RN87_11305

20. Fatty-Acid Synthase (rxn31322_c), EC 2.3.1.85, 2.3.1.86, 4.2.1.58
   D-3-Hydroxyhexanoyl-[acp] <=> (2E)-Hexenoyl-[acp] + H2O  (cytosol)
   Genes: fhw:RN87_05970

21. Trans Hex-2-Enoyl-[Acp]-Reductase (rxn25745_c), EC 1.3.1.9, 2.3.1.86
   Hexanoyl-ACP + NAD <=> NADH + H+ + (2E)-Hexenoyl-[acp]  (cytosol)
   Genes: fhw:RN87_11305

22. Fatty-Acid Synthase (rxn31324_c), EC 2.3.1.85, 2.3.1.86, 4.2.1.58
   (R)-3-Hydroxydecanoyl-[acyl-carrier protein] <=> (2E)-Decenoyl-[acp] + H2O + H+  (cytosol)
   Genes: fhw:RN87_05970

23. 2enoyl-acp reductase (c10:0) (rxn31272_c), EC 1.3.1.9, 2.3.1.86
   Decanoyl-ACP + NAD <=> NADH + 2 H+ + (2E)-Decenoyl-[acp]  (cytosol)
   Genes: fhw:RN87_11305

24. Crotonoyl-[Acyl-Carrier-Protein] Hydratase (rxn31321_c), EC 4.2.1.58
   (R)-3-Hydroxybutanoyl-[acyl-carrier protein] <=> But-2-enoyl-[acyl-carrier protein] + H2O  (cytosol)
   Genes: fhw:RN87_05970

25. 2enoyl-acp reductase (c4:0) (rxn31253_c), EC 1.3.1.9, 2.3.1.86
   Butyryl-ACP + NAD <=> NADH + 2 H+ + But-2-enoyl-[acyl-carrier protein]  (cytosol)
   Genes: fhw:RN87_11305

26. Fatty-Acid Synthase (rxn31325_c), EC 2.3.1.85, 2.3.1.86, 4.2.1.58
   D-3-Hydroxydodecanoyl-[acp] <=> (2E)-Dodecenoyl-[acp] + H2O  (cytosol)
   Genes: fhw:RN87_05970

27. Trans Dodec-2-Enoyl-[Acp] Reductase (rxn25749_c), EC 1.3.1.9, 2.3.1.86
   NAD + Dodecanoyl-ACP <=> NADH + 2 H+ + (2E)-Dodecenoyl-[acp]  (cytosol)
   Genes: fhw:RN87_11305

28. Fatty-Acid Synthase (rxn31326_c), EC 2.3.1.85, 2.3.1.86, 4.2.1.59
   HMA <=> (2E)-Tetradecenoyl-[acp] + H2O  (cytosol)
   Genes: fhw:RN87_05970

29. C-acyltransferase(decarboxylating, oxoacyl- and enoyl-reducing) (rxn31275_c), EC 1.3.1.9, 2.3.1.86
   Myristoyl-ACP + NAD <=> NADH + 2 H+ + (2E)-Tetradecenoyl-[acp]  (cytosol)
   Genes: fhw:RN87_11305

30. Fatty-Acid Synthase (rxn31327_c), EC 2.3.1.85, 2.3.1.86, 4.2.1.61
   2 H+ + R-3-hydroxypalmitoyl-acyl-carrierprotein- <=> (2E)-Hexadecenoyl-[acp] + H2O  (cytosol)
   Genes: fhw:RN87_05970

31. 2enoyl-acp reductase (c16:0) (rxn31277_c), EC 1.3.1.9, 2.3.1.86
   hexadecanoyl-acp + NAD <=> NADH + H+ + (2E)-Hexadecenoyl-[acp]  (cytosol)
   Genes: fhw:RN87_11305

32. ACCOACr (rxn38011_c), EC 6.4.1.2
   ATP + Acetyl-CoA + H2CO3 => ADP + Phosphate + H+ + Malonyl-CoA  (cytosol)
   Genes: fhw:RN87_05105 or fhw:RN87_05110

Genes: fhw:RN87_07570, fhw:RN87_08910, eyy:EGYY_03190, fhw:RN87_11460, fhw:RN87_05490, asac:ATHSA_1478, cyp:PCC8801_2383, fhw:RN87_05970, fhw:RN87_05105, fhw:RN87_05110, fhw:RN87_11305, fhw:RN87_11450